AGORA2 Streptococcus pneumoniae SPN7465: Exchange/demand reaction
Organism: Streptococcus pneumoniae SPN7465
157 reactions and 108 genes.

1. Demand for ATP, Cytosolic (DM_atp_c_)
   ATP + Water → ADP + proton + hydrogenphosphate  (cytosol)

2. DNA replication (dreplication)
   → DNA replication  (cytosol)
   Genes: SPN7465_RS02015 and SPN7465_RS01360 and SPN7465_RS02675 and SPN7465_RS03325 and unknown gene and SPN7465_RS03540 and SPN7465_RS08495 and SPN7465_RS03455 and SPN7465_RS10925 and SPN7465_RS01660 and SPN7465_RS03065 and SPN7465_RS03215 and SPN7465_RS06875 and SPN7465_RS03085 and SPN7465_RS07635 and unknown gene and SPN7465_RS01150 and SPN7465_RS08300 and SPN7465_RS01605 and SPN7465_RS01590 and SPN7465_RS08295 and SPN7465_RS07640 and SPN7465_RS01810

3. Protein biosynthesis (pbiosynthesis)
   → Protein biosynthesis  (cytosol)
   Genes: SPN7465_RS04925 and SPN7465_RS05845 and SPN7465_RS05800 and SPN7465_RS05605 and SPN7465_RS00330 and SPN7465_RS09850 and SPN7465_RS01195 and SPN7465_RS03885 and SPN7465_RS05870 and SPN7465_RS08500 and SPN7465_RS05610 and SPN7465_RS06870 and SPN7465_RS04930 and SPN7465_RS04475 and SPN7465_RS00570 and SPN7465_RS05855 and unknown gene and SPN7465_RS00380 and SPN7465_RS05910 and SPN7465_RS05920 and SPN7465_RS05885 and SPN7465_RS11670 and SPN7465_RS02125 and SPN7465_RS10730 and SPN7465_RS00925 and SPN7465_RS05820 and SPN7465_RS08150 and SPN7465_RS00320 and SPN7465_RS02130 and (SPN7465_RS11410 or SPN7465_RS11990 or SPN7465_RS10295) and SPN7465_RS04185 and SPN7465_RS00260 and SPN7465_RS09765 and SPN7465_RS04030 and SPN7465_RS05685 and SPN7465_RS01265 and SPN7465_RS05830 and SPN7465_RS08220 and SPN7465_RS01515 and SPN7465_RS10770 and SPN7465_RS06520 and SPN7465_RS09580 and SPN7465_RS09425 and SPN7465_RS05840 and SPN7465_RS05050 and SPN7465_RS05895 and SPN7465_RS03715 and SPN7465_RS03685 and SPN7465_RS10290 and SPN7465_RS05900 and SPN7465_RS05485 and SPN7465_RS09445 and SPN7465_RS05850 and SPN7465_RS08490 and SPN7465_RS05905 and SPN7465_RS08345 and SPN7465_RS05865 and SPN7465_RS03115 and SPN7465_RS05880 and SPN7465_RS05835 and SPN7465_RS05875 and SPN7465_RS08100 and unknown gene and SPN7465_RS03125 and SPN7465_RS08785 and SPN7465_RS04935 and SPN7465_RS05490 and SPN7465_RS05860 and SPN7465_RS04910 and SPN7465_RS03890 and SPN7465_RS05795 and SPN7465_RS05785 and SPN7465_RS05915 and SPN7465_RS05890 and SPN7465_RS04470 and unknown gene and SPN7465_RS05825

4. RNA transcription (rtranscription)
   → RNA transcription  (cytosol)
   Genes: SPN7465_RS02680 and unknown gene and SPN7465_RS00180 and SPN7465_RS05790 and SPN7465_RS03355 and SPN7465_RS08955 and SPN7465_RS09215 and SPN7465_RS08950 and SPN7465_RS01215 and SPN7465_RS08570 and SPN7465_RS03460 and unknown gene and SPN7465_RS03360

Boundary reactions, cytosol, leaves the system: 5-deoxyribose; 5-Methylthio-D-ribose; Hydroquinone; Sodium; Ubiquinol-8; teichuronic acid (GlcA + GalNac, 45 repeating unit).

Boundary reactions, cytosol, both ways: 4,5-dihydroxy-2,3-pentanedione; Produced biomass; Peptidoglycan polymer (n-1 subunits).

Boundary reactions, extracellular space, both ways: meso-2,6-Diaminoheptanedioate; 4-Aminobenzoate; 4-Amino-5-hydroxymethyl-2-methylpyrimidine; 7-Aminoclonazepam; Tyr-194 of apo-glycogenin protein (primer for glycogen synthesis); Acetate; Acetaldehyde; N-acetyl-D-glucosamine; N-acetylneuraminate; Adenine; Adenosylcobalamin; L-alanine; L-alanyl-L-aspartate; L-alanyl-L-glutamine; L-alanyl-L-glutamate; L-alanylglycine; L-alanyl-L-histidine; L-alanyl-L-leucine; L-alanyl-L-threonine; 7-Amino Nitrozepam; L-arabinose; Arbutin; L-arginine; L-asparagine; L-aspartate; Biotin; calcium(2+); Cadmium; cellobiose; L-cysteinylglycine; Chloramphenicol; Chloride; Carbon dioxide; Co2+; Cu2+; L-cysteine; Clonazepam; Gemcitabine; 2,2-Difluorodeoxyuridine; Ethanol; formaldehyde; Fe2+; Fe3+; Folate; Formate; D-Fructose; D-Galactose; galactitol; D-Glucosamine; glycolaldehyde; D-glucose; D-glucuronate; L-glutamine; L-glutamate; Glycine; Glycyl-L-asparagine; Glycyl-L-aspartate; glycine betaine; Glycerol; Gly-Cys; Glycyl-L-glutamine; Glycyl-L-glutamate; glycogen, structure 2 (glycogenin-1,6-{7[1,4-Glc], 4[1,4-Glc]}); glycogen, structure 4 (glycogenin-1,6-{2[1,4-Glc], [1,4-Glc]}); glycogen, structure 5 (glycogenin-2[1,4-Glc]); Glycylleucine; Glycyl-L-methionine; Glycylphenylalanine; Glycylproline; Glycyl-L-tyrosine; proton; Water; Hydrogen sulfide; hyaluronan; hyaluronan degradation product 1; hyaluronan biosynthesis, precursor 1; Hg2+; L-histidine; L-isoleucine; Chicory inulin; potassium; Kestose (2 fru, 1 glc inulin-type fructo-oligosaccharide); Kestopentaose (4 fru, 1 glc inulin-type fructo-oligosaccharide); Kestotetraose (3 fru, 1 glc inulin-type fructo-oligosaccharide); L-lactate; Lactulose; Lactose; L-leucine; L-lysine; Maltose; Maltohexaose; maltotriose; D-Mannose; mannotriose (beta-1,4); D-Methionine; L-methionine; L-methionyl-L-alanine; L-methionine-R-sulfoxide; L-Methionine Sulfoxide; magnesium; Mn2+; D-Mannitol; Menaquinone 7; Sodium; Nicotinate; Nicotinamide; Nitrosochloramphenicol; Ammonium; NMN; Nitrate; Nitrazepam, Benzalin, Neozepam; O2; Ornithine; Lead; L-phenylalanine; Protoheme; hydrogenphosphate; (R)-Pantothenate; L-proline; Putrescine; Pyridoxine; Ubiquinone-8; Raffinose; Riboflavin; Salicin; D-glucitol; sulfate; Spermidine; Stachyose; Succinate; Sucrose; Thiamin; L-threonine; trimethylamine; Trimethylamine N-oxide; Trehalose; L-tryptophan; L-tyrosine; uracil; Urea; L-valine; Xanthine; aldehydo-D-xylose; Zinc.

Genes: SPN7465_RS02015, SPN7465_RS01360, SPN7465_RS02675, SPN7465_RS03325, SPN7465_RS03540, SPN7465_RS08495, SPN7465_RS03455, SPN7465_RS10925, SPN7465_RS01660, SPN7465_RS03065, SPN7465_RS03215, SPN7465_RS06875, SPN7465_RS03085, SPN7465_RS07635, SPN7465_RS01150, SPN7465_RS08300, SPN7465_RS01605, SPN7465_RS01590, SPN7465_RS08295, SPN7465_RS07640, SPN7465_RS01810, SPN7465_RS04925, SPN7465_RS05845, SPN7465_RS05800, SPN7465_RS05605, SPN7465_RS00330, SPN7465_RS09850, SPN7465_RS01195, SPN7465_RS03885, SPN7465_RS05870, SPN7465_RS08500, SPN7465_RS05610, SPN7465_RS06870, SPN7465_RS04930, SPN7465_RS04475, SPN7465_RS00570, SPN7465_RS05855, SPN7465_RS00380, SPN7465_RS05910, SPN7465_RS05920, SPN7465_RS05885, SPN7465_RS11670, SPN7465_RS02125, SPN7465_RS10730, SPN7465_RS00925, SPN7465_RS05820, SPN7465_RS08150, SPN7465_RS00320, SPN7465_RS02130, SPN7465_RS11410, SPN7465_RS11990, SPN7465_RS10295, SPN7465_RS04185, SPN7465_RS00260, SPN7465_RS09765, SPN7465_RS04030, SPN7465_RS05685, SPN7465_RS01265, SPN7465_RS05830, SPN7465_RS08220, SPN7465_RS01515, SPN7465_RS10770, SPN7465_RS06520, SPN7465_RS09580, SPN7465_RS09425, SPN7465_RS05840, SPN7465_RS05050, SPN7465_RS05895, SPN7465_RS03715, SPN7465_RS03685, SPN7465_RS10290, SPN7465_RS05900, SPN7465_RS05485, SPN7465_RS09445, SPN7465_RS05850, SPN7465_RS08490, SPN7465_RS05905, SPN7465_RS08345, SPN7465_RS05865, SPN7465_RS03115, SPN7465_RS05880, SPN7465_RS05835, SPN7465_RS05875, SPN7465_RS08100, SPN7465_RS03125, SPN7465_RS08785, SPN7465_RS04935, SPN7465_RS05490, SPN7465_RS05860, SPN7465_RS04910, SPN7465_RS03890, SPN7465_RS05795, SPN7465_RS05785, SPN7465_RS05915, SPN7465_RS05890, SPN7465_RS04470, SPN7465_RS05825, SPN7465_RS02680, SPN7465_RS00180, SPN7465_RS05790, SPN7465_RS03355, SPN7465_RS08955, SPN7465_RS09215, SPN7465_RS08950, SPN7465_RS01215, SPN7465_RS08570, SPN7465_RS03460, SPN7465_RS03360